AGORA 1.03 Bacteroides sp. 1_1_30: Glyoxylate and dicarboxylate metabolism
Organism: Bacteroides sp. 1_1_30
8 reactions and 4 genes.

reaction | equation | compartment | EC | gene rule | PMID
GCALDD: Glycolaldehyde Dehydrogenase | glycolaldehyde + Water + Nicotinamide adenine dinucleotide → glycolate + 2 proton + Nicotinamide adenine dinucleotide - reduced | cytosol | 1.2.1.21 | - | -
GLYCLTDxr: Glycolate dehydrogenase (NAD) | glycolate + Nicotinamide adenine dinucleotide ⇌ glyoxylate + proton + Nicotinamide adenine dinucleotide - reduced | cytosol | - | - | -
GLXCL: glyoxalate carboligase | 2 glyoxylate + proton → 2-Hydroxy-3-oxopropanoate + carbon dioxide | cytosol | 4.1.1.47 | - | -
TRSARr: tartronate semialdehyde reductase | 2-Hydroxy-3-oxopropanoate + proton + Nicotinamide adenine dinucleotide - reduced ⇌ D-glycerate + Nicotinamide adenine dinucleotide | cytosol | 1.1.1, 1.1.1.60 | - | -
GLYCLTDx: Glycolate dehydrogenase (NAD) | glyoxylate + proton + Nicotinamide adenine dinucleotide - reduced → glycolate + Nicotinamide adenine dinucleotide | cytosol | 1.1.1.26, 1.1.1.29, 1.1.1.79 | 457387.3.peg.1681 | -
GLYCLTDy: Glycolate Dehydrogenase (NADP) | glyoxylate + proton + Nicotinamide adenine dinucleotide phosphate - reduced → glycolate + Nicotinamide adenine dinucleotide phosphate | cytosol | 1.1.1.79 | 457387.3.peg.1681 | -
LCARS: lacaldehyde reductase (S-propane-1,2-diol forming) | proton + (S)-lactaldehyde + Nicotinamide adenine dinucleotide - reduced ⇌ (S)-propane-1,2-diol + Nicotinamide adenine dinucleotide | cytosol | 1.1.1.77 | 457387.3.peg.4587 | -
PGLYCP: Phosphoglycolate Phosphatase | 2-phosphonatoglycolate(3-) + Water → glycolate + hydrogenphosphate | cytosol | 3.1.3.18 | 457387.3.peg.4890 or 457387.3.peg.5002 | -

Genes: 457387.3.peg.1681, 457387.3.peg.4587, 457387.3.peg.4890, 457387.3.peg.5002